De Novo Triacylglycerol Biosynthesis TG(18:3(6Z,9Z,12Z)/18:1(9Z)/20:4(8Z,11Z,14Z,17Z)) (SMP0024541, PW025416)

Organism: Homo sapiens
Category: Metabolic

Summary:
A triglyceride (TG, triacylglycerol, TAG, or triacylglyceride) is an ester derived from glycerol and three fatty acids. Triglycerides are the main constituents of body fat in humans and other animals, as well as vegetable fat. They are also present in the blood to enable the bidirectional transference of adipose fat and blood glucose from the liver, and are a major component of human skin oils. (Wikipedia) De novo biosynthesis of triglycerides is also known as the phosphatidic acid pathway, and it is mainly associated with the liver and adipose tissue. All membrane-localized enzymes are coloured dark green in the image. First, dihydroxyacetone phosphate (or glycerone phosphate) from glycolysis is used by the cytosolic enzyme glycerol-3-phosphate dehydrogenase [NAD(+)] to synthesize sn-glycerol 3-phosphate. Second, the mitochondrial outer membrane enzyme glycerol-3-phosphate acyltransferase esterifies an acyl-group to the sn-1 position of sn-glycerol 3-phosphate to form 1-acyl-sn-glycerol 3-phosphate (lysophosphatidic acid or LPA). The next three steps are localized to the endoplasmic reticulum membrane. The enzyme 1-acyl-sn-glycerol-3-phosphate acyltransferase converts LPA into phosphatidic acid (1,2-diacyl-sn-glycerol 3-phosphate) by esterifying an acyl-group to the sn-2 position of the glycerol backbone. Next, magnesium-dependent phosphatidate phosphatase catalyzes the conversion of phosphatidic acid into diacylglycerol. Last, the enzyme diacylglycerol O-acyltransferase synthesizes triacylglycerol from diacylglycerol and a fatty acyl-CoA.

Reactions and transport:
1. NADH + Dihydroxyacetone phosphate + Hydrogen Ion => NAD + Glycerol 3-phosphate; catalyst: Glycerol-3-phosphate dehydrogenase [NAD(+)], cytoplasmic (GPD1)
2. gamma-Linolenoyl-CoA + Glycerol 3-phosphate => Coenzyme A + LPA(18:3(6Z,9Z,12Z)/0:0); catalyst: Glycerol-3-phosphate acyltransferase 1, mitochondrial (GPAM)
3. Oleoyl-CoA + LPA(18:3(6Z,9Z,12Z)/0:0) => Coenzyme A + PA(18:3(6Z,9Z,12Z)/18:1(9Z)); catalyst: 1-acyl-sn-glycerol-3-phosphate acyltransferase alpha (AGPAT1)
4. PA(18:3(6Z,9Z,12Z)/18:1(9Z)) + Water => Phosphate + DG(18:3(6Z,9Z,12Z)/18:1(9Z)/0:0); catalyst: Phosphatidate phosphatase LPIN1 (LPIN1)
5. Eicosatetraenoyl-CoA + DG(18:3(6Z,9Z,12Z)/18:1(9Z)/0:0) => Coenzyme A + TG(18:3(6Z,9Z,12Z)/18:1(9Z)/20:4(8Z,11Z,14Z,17Z)); catalyst: Diacylglycerol O-acyltransferase 1 (DGAT1)

Linked pathways:
Glycolysis via Dihydroxyacetone phosphate

Proteins:
Glycerol-3-phosphate acyltransferase 1, mitochondrial (GPAM, Q9HCL2); Glycerol-3-phosphate dehydrogenase [NAD(+)], cytoplasmic (GPD1, P21695); 1-acyl-sn-glycerol-3-phosphate acyltransferase alpha (AGPAT1, Q99943); Diacylglycerol O-acyltransferase 1 (DGAT1, O75907); Phosphatidate phosphatase LPIN1 (LPIN1, Q14693)

Metabolites:
Coenzyme A; DG(18:3(6Z,9Z,12Z)/18:1(9Z)/0:0); Dihydroxyacetone phosphate; Eicosatetraenoyl-CoA; Glycerol 3-phosphate; Hydrogen Ion; LPA(18:3(6Z,9Z,12Z)/0:0); NAD; NADH; Oleoyl-CoA; PA(18:3(6Z,9Z,12Z)/18:1(9Z)); Phosphate; TG(18:3(6Z,9Z,12Z)/18:1(9Z)/20:4(8Z,11Z,14Z,17Z)); Water; gamma-Linolenoyl-CoA

References:
PMID 18238778, PMID 21873652, PMID 16214399, PMID 8944226, PMID 24549054, PMID 7772607, PMID 14702039, PMID 17974005